Transport, periplasmatic in an organism or community that the file does not name
Subsystem of E. coli iJR904 (bioasp/meneco-pp), a genome-scale metabolic model of an organism or community that the file does not name. It holds 4 reactions.
The model file names no subsystems; reactions are grouped by the subsystem or pathway that their identifiers have in BiGG, VMH, KEGG or MetaCyc, so a group may be only a fragment of its pathway.

1. CYTDt2rpp
   Cytidine [periplasm] + H+ [periplasm] <-> H+ [cytosol] + Cytidine [cytosol]

2. GLYt2rpp
   Glycine [periplasm] + H+ [periplasm] <-> H+ [cytosol] + Glycine [cytosol]

3. THMDt2rpp
   H+ [periplasm] + Thymidine C10H14N2O5 [periplasm] <-> Thymidine C10H14N2O5 [cytosol] + H+ [cytosol]

4. URAt2rpp
   H+ [periplasm] + Uracil [periplasm] <-> H+ [cytosol] + Uracil [cytosol]